Path2Models BMID000000142003: Alanine, aspartate and glutamate metabolism
Organism: Ehrlichia canis (strain Jake)
17 reactions and 13 genes.
The model assigns no subsystems; reactions are grouped by the KEGG pathway of their KEGG reaction, so a group may be only a fragment of its pathway. Arrows are two-way because the pipeline did not curate directions.

1. 5-phosphoribosylamine:diphosphate phospho-alpha-D-ribosyltransferase (glutamate-amidating), EC 2.4.2.14
   H2O + L-glutamine zwitterion + 5-phosphoribosyl diphosphate <=> diphosphate(3-) + 5-phosphonato-D-ribosylaminium(1-) + L-glutamate  (intracellular)
   Genes: Ecaj_0090

2. hydrogen-carbonate:L-glutamine amido-ligase (ADP-forming, carbamate-phosphorylating), EC 6.3.5.5
   H2O + 2 ATP + L-glutamine zwitterion + bicarbonate <=> 2 H(+) + carbamoyl phosphate(2-) + 2 ADP + L-glutamate + phosphate  (intracellular)
   Genes: Ecaj_0525 or Ecaj_0635

3. carbamoyl-phosphate:L-aspartate carbamoyltransferase, EC 2.1.3.2
   H(+) + N-carbamoyl-L-aspartate(2-) + phosphate <=> carbamoyl phosphate(2-) + L-aspartate(1-)  (intracellular)
   Genes: Ecaj_0418

4. IMP:L-aspartate ligase (GDP-forming), EC 6.3.4.4
   H(+) + IMP(2-) + L-aspartate(1-) + GTP <=> 2 H(+) + GDP(2-) + N(6)-(1,2-dicarboxylatoethyl)-AMP(4-) + phosphate  (intracellular)
   Genes: Ecaj_0564

5. N6-(1,2-dicarboxyethyl)AMP AMP-lyase (fumarate-forming), EC 4.3.2.2
   AMP + fumarate(2-) <=> N(6)-(1,2-dicarboxylatoethyl)-AMP(4-)  (intracellular)
   Genes: Ecaj_0238

6. L-Aspartate:2-oxoglutarate aminotransferase, EC 2.6.1.1
   oxaloacetate + L-glutamate <=> 2-oxoglutarate + L-aspartate(1-)  (intracellular)
   Genes: Ecaj_0333

7. L-glutamate:NAD+ oxidoreductase (deaminating), EC 1.4.1.2, 1.4.1.3, 1.4.1.4
   H2O + NAD(+) + L-glutamate <=> H(+) + NADH(2-) + NH4(+) + 2-oxoglutarate  (intracellular)
   Genes: Ecaj_0306 or Ecaj_0333

8. L-glutamate:NAD+ oxidoreductase (transaminating), EC 1.4.1.14
   H(+) + NADH(2-) + 2-oxoglutarate + L-glutamine zwitterion <=> NAD(+) + 2 L-glutamate  (intracellular)
   Genes: Ecaj_0306 or Ecaj_0333

9. L-Glutamate:ammonia ligase (ADP-forming), EC 6.3.1.2
   H(+) + L-glutamine zwitterion + ADP + phosphate <=> NH4(+) + ATP + L-glutamate  (intracellular)
   Genes: Ecaj_0054 or Ecaj_0144

10. (S)-1-pyrroline-5-carboxylate:NAD+ oxidoreductase, EC 1.5.1.-, 1.5.1.12
   2 H2O + (S)-1-pyrroline-5-carboxylate + NAD(+) <=> H(+) + NADH(2-) + L-glutamate  (intracellular)
   Genes: Ecaj_0375

11. (S)-1-pyrroline-5-carboxylate:NADP+ oxidoreductase, EC 1.5.1.12
   2 H2O + (S)-1-pyrroline-5-carboxylate + NADP(+) <=> H(+) + NADPH + L-glutamate  (intracellular)
   Genes: Ecaj_0375

12. L-Glutamine amidohydrolase, EC 1.4.1.13, 1.4.7.1, 3.5.1.2, 3.5.1.38, 4.3.3.6, 6.3.5.4, 6.3.5.5
   H2O + L-glutamine zwitterion <=> NH4(+) + L-glutamate  (intracellular)
   Genes: Ecaj_0054 or Ecaj_0144

13. L-Glutamate:NADP+ oxidoreductase (transaminating), EC 1.4.1.13
   H(+) + 2-oxoglutarate + L-glutamine zwitterion + NADPH <=> NADP(+) + 2 L-glutamate  (intracellular)
   Genes: Ecaj_0306 or Ecaj_0333

14. L-Glutamate:NADP+ oxidoreductase (deaminating), EC 1.4.1.13, 1.4.1.2, 1.4.1.3, 1.4.1.4
   H2O + NADP(+) + L-glutamate <=> H(+) + NH4(+) + 2-oxoglutarate + NADPH  (intracellular)
   Genes: Ecaj_0306 or Ecaj_0333

15. L-Alanine:2-oxoglutarate aminotransferase, EC 2.6.1.2
   pyruvate + L-glutamate <=> 2-oxoglutarate + L-alanine zwitterion  (intracellular)
   Genes: Ecaj_0333

16. L-Citrulline:L-aspartate ligase (AMP-forming), EC 6.3.4.5
   H(+) + diphosphate(3-) + AMP + (N(omega)-L-arginino)succinate(1-) <=> L-citrulline zwitterion + ATP + L-aspartate(1-)  (intracellular)
   Genes: Ecaj_0367

17. 2-(Nomega-L-arginino)succinate arginine-lyase (fumarate-forming), EC 4.3.2.1
   L-argininium(1+) + fumarate(2-) <=> (N(omega)-L-arginino)succinate(1-)  (intracellular)
   Genes: Ecaj_0180